One subsystem of 1235800.0 (lanl/friendlyNets), a genome-scale metabolic model of Lachnospiraceae bacterium 10-1: 6 reactions and 10 genes.
The model file names no subsystems; reactions are grouped by the subsystem or pathway that their identifiers have in BiGG, VMH, KEGG or MetaCyc, so a group may be only a fragment of its pathway.

1. oxaloacetate carboxy-lyase (pyruvate-forming), EC 1.1.1.38, 1.1.1.40, 4.1.1.112
   Oxaloacetate + H+ -> CO2 + Pyruvate  (cytosol)
   Genes: EOS78612.1 or EOS78611.1

2. ATP:pyruvate,water phosphotransferase, EC 2.7.9.2
   H2O + ATP + Pyruvate -> Phosphate + AMP + Phosphoenolpyruvate + 3 H+  (cytosol)
   Genes: EOS73090.1

3. (R)-Lactate:NAD+ oxidoreductase, EC 1.1.1.28
   D-Lactate + NAD <-> NADH + Pyruvate + H+  (cytosol)
   Genes: EOS73524.1 or EOS77512.1

4. ATP:pyruvate,phosphate phosphotransferase, EC 2.7.9.1
   ATP + Phosphate + Pyruvate -> PPi + AMP + Phosphoenolpyruvate + 2 H+  (cytosol)
   Genes: EOS73138.1

5. (S)-Malate:NADP+ oxidoreductase(oxaloacetate-decarboxylating), EC 1.1.1.40
   NADP + L-Malate -> NADPH + CO2 + Pyruvate  (cytosol)
   Genes: EOS77021.1

6. Acetyl-CoA:formate C-acetyltransferase, EC 2.3.1.54
   Acetyl-CoA + Formate -> CoA + Pyruvate  (cytosol)
   Genes: EOS75454.1 or EOS75456.1 or EOS76135.1

Subsystem: Pyruvate metabolism